Fatty acid biosynthesis in an organism or community that the file does not name
Subsystem of Actinomycetota (hariszaf/metabolic_toy_model), a genome-scale metabolic model of an organism or community that the file does not name. It holds 25 reactions and 8 genes.
The model file names no subsystems; reactions are grouped by the subsystem or pathway that their identifiers have in BiGG, VMH, KEGG or MetaCyc, so a group may be only a fragment of its pathway.

1. Butyryl-[acyl-carrier protein]:malonyl-CoA C-acyltransferase(decarboxylating, oxoacyl- and enoyl-reducing and thioester-hydrolysing), EC 1.3.1.10
   NADPH + 2 H+ + But-2-enoyl-[acyl-carrier protein] → NADP + Butyryl-ACP  (cytosol)
   Genes: ENSB:_IXx9-7IvHrvF80 or ENSB:pOyb-O6-ZgDisns

2. butyryl-[acyl-carrier protein]:malonyl-[acyl-carrier-protein] C-acyltransferase (decarboxylating), EC 2.3.1.179, 2.3.1.180, 2.3.1.41
   Butyryl-ACP + Malonyl-acyl-carrierprotein- → CO2 + 3-Oxohexanoyl-[acp] + ACP  (cytosol)
   Genes: ENSB:_IXx9-7IvHrvF80 or ENSB:pOyb-O6-ZgDisns

3. (3R)-3-Hydroxyhexanoyl-[acyl-carrier-protein]:NADP+ oxidoreductase, EC 1.1.1.100, 2.3.1.85, 2.3.1.86
   NADP + D-3-Hydroxyhexanoyl-[acp] ⇌ NADPH + 3-Oxohexanoyl-[acp]  (cytosol)
   Genes: ENSB:_IXx9-7IvHrvF80 or ENSB:pOyb-O6-ZgDisns

4. Malonyl-CoA:[acyl-carrier-protein] S-malonyltransferase, EC 2.3.1.39, 2.3.1.85, 2.3.1.86
   H+ + Malonyl-CoA + ACP ⇌ CoA + Malonyl-acyl-carrierprotein-  (cytosol)
   Genes: ENSB:2iNljNsFPRg3fOj

5. hexanoyl-[acyl-carrier protein]:malonyl-[acyl-carrier-protein] C-acyltransferase (decarboxylating), EC 2.3.1.179, 2.3.1.180, 2.3.1.41
   H+ + Hexanoyl-ACP + Malonyl-acyl-carrierprotein- → CO2 + 3-oxooctanoyl-acp + ACP  (cytosol)
   Genes: ENSB:_IXx9-7IvHrvF80 or ENSB:pOyb-O6-ZgDisns

6. (3R)-3-Hydroxyoctanoyl-[acyl-carrier-protein]:NADP+ oxidoreductase, EC 1.1.1.100, 2.3.1.85, 2.3.1.86
   NADP + (R)-3-Hydroxyoctanoyl-[acyl-carrier protein] ⇌ NADPH + H+ + 3-oxooctanoyl-acp  (cytosol)
   Genes: ENSB:_IXx9-7IvHrvF80 or ENSB:pOyb-O6-ZgDisns

7. acetyl-CoA:[acyl-carrier-protein] S-acetyltransferase, EC 2.3.1.179, 2.3.1.180, 2.3.1.38
   Acetyl-CoA + ACP ⇌ CoA + Acetyl-ACP  (cytosol)
   Genes: ENSB:2iNljNsFPRg3fOj or ENSB:_IXx9-7IvHrvF80 or ENSB:pOyb-O6-ZgDisns

8. Acyl-[acyl-carrier-protein]:malonyl-[acyl-carrier-protein] C-acyltransferase (decarboxylating), EC 2.3.1.179, 2.3.1.180, 2.3.1.41
   Malonyl-acyl-carrierprotein- + Acetyl-ACP → CO2 + Acetoacetyl-ACP + ACP  (cytosol)
   Genes: ENSB:_IXx9-7IvHrvF80 or ENSB:pOyb-O6-ZgDisns

9. (3R)-3-Hydroxybutanoyl-[acyl-carrier protein]:NADP+ oxidoreductase, EC 1.1.1.100, 2.3.1.85, 2.3.1.86
   NADP + (R)-3-Hydroxybutanoyl-[acyl-carrier protein] ⇌ NADPH + Acetoacetyl-ACP  (cytosol)
   Genes: ENSB:_IXx9-7IvHrvF80 or ENSB:pOyb-O6-ZgDisns

10. Decanoyl-[acyl-carrier protein]:malonyl-[acyl-carrier-protein] C-acyltransferase (decarboxylating), EC 2.3.1.179, 2.3.1.180, 2.3.1.41
   Decanoyl-ACP + Malonyl-acyl-carrierprotein- → CO2 + 3-oxododecanoyl-acp + ACP  (cytosol)
   Genes: ENSB:_IXx9-7IvHrvF80 or ENSB:pOyb-O6-ZgDisns

11. (3R)-3-Hydroxydodecanoyl-[acyl-carrier-protein]:NADP+ oxidoreductase, EC 1.1.1.100, 2.3.1.85, 2.3.1.86
   NADP + D-3-Hydroxydodecanoyl-[acp] ⇌ NADPH + 3-oxododecanoyl-acp  (cytosol)
   Genes: ENSB:_IXx9-7IvHrvF80 or ENSB:pOyb-O6-ZgDisns

12. dodecanoyl-[acyl-carrier-protein]:malonyl-[acyl-carrier-protein] C-acyltransferase (decarboxylating), EC 2.3.1.179, 2.3.1.180, 2.3.1.41
   Dodecanoyl-ACP + Malonyl-acyl-carrierprotein- → CO2 + 3-oxotetradecanoyl-acp + ACP  (cytosol)
   Genes: ENSB:_IXx9-7IvHrvF80 or ENSB:pOyb-O6-ZgDisns

13. (3R)-3-Hydroxytetradecanoyl-[acyl-carrier-protein]:NADP+ oxidoreductase, EC 1.1.1.100, 2.3.1.85, 2.3.1.86
   NADP + HMA ⇌ NADPH + 3-oxotetradecanoyl-acp  (cytosol)
   Genes: ENSB:_IXx9-7IvHrvF80 or ENSB:pOyb-O6-ZgDisns

14. Tetradecanoyl-[acyl-carrier protein]:malonyl-[acyl-carrier-protein] C-acyltransferase (decarboxylating), EC 2.3.1.179, 2.3.1.180, 2.3.1.41
   Myristoyl-ACP + Malonyl-acyl-carrierprotein- → CO2 + 3-oxohexadecanoyl-acp + ACP  (cytosol)
   Genes: ENSB:_IXx9-7IvHrvF80 or ENSB:pOyb-O6-ZgDisns

15. (3R)-3-Hydroxypalmitoyl-[acyl-carrier-protein]:NADP+ oxidoreductase, EC 1.1.1.100, 2.3.1.85, 2.3.1.86
   NADP + R-3-hydroxypalmitoyl-acyl-carrierprotein- ⇌ NADPH + 3-oxohexadecanoyl-acp  (cytosol)
   Genes: ENSB:_IXx9-7IvHrvF80 or ENSB:pOyb-O6-ZgDisns

16. Octanoyl-[acyl-carrier protein]:malonyl-[acyl-carrier-protein] C-acyltransferase (decarboxylating), EC 2.3.1.179, 2.3.1.180, 2.3.1.41
   Octanoyl-ACP + Malonyl-acyl-carrierprotein- → CO2 + 3-oxodecanoyl-acp + ACP  (cytosol)
   Genes: ENSB:_IXx9-7IvHrvF80 or ENSB:pOyb-O6-ZgDisns

17. (3R)-3-Hydroxydecanoyl-[acyl-carrier-protein]:NADP+ oxidoreductase, EC 1.1.1.100, 2.3.1.85, 2.3.1.86
   NADP + (R)-3-Hydroxydecanoyl-[acyl-carrier protein] ⇌ NADPH + H+ + 3-oxodecanoyl-acp  (cytosol)
   Genes: ENSB:_IXx9-7IvHrvF80 or ENSB:pOyb-O6-ZgDisns

18. Tetradecanoyl-[acyl-carrier protein]:malonyl-CoA C-acyltransferase(decarboxylating, oxoacyl- and enoyl-reducing and thioester-hydrolysing), EC 1.3.1.10, 2.3.1.85
   NADPH + 2 H+ + (2E)-Tetradecenoyl-[acp] → NADP + Myristoyl-ACP  (cytosol)
   Genes: ENSB:_IXx9-7IvHrvF80 or ENSB:pOyb-O6-ZgDisns

19. Decanoyl-[acyl-carrier protein]:malonyl-CoA C-acyltransferase(decarboxylating, oxoacyl- and enoyl-reducing and thioester-hydrolysing), EC 1.3.1.10, 2.3.1.85
   NADPH + 2 H+ + (2E)-Decenoyl-[acp] → NADP + Decanoyl-ACP  (cytosol)
   Genes: ENSB:_IXx9-7IvHrvF80 or ENSB:pOyb-O6-ZgDisns

20. Hexanoyl-[acyl-carrier protein]:oxoacyl- and enoyl-reducing and thioester-hydrolysing), EC 1.3.1.10, 1.3.1.39, 2.3.1.85
   NADPH + H+ + (2E)-Hexenoyl-[acp] → NADP + Hexanoyl-ACP  (cytosol)
   Genes: ENSB:_IXx9-7IvHrvF80 or ENSB:pOyb-O6-ZgDisns

21. Palmitate:CoA ligase (AMP-forming), EC 6.2.1.3
   ATP + CoA + Palmitate → PPi + AMP + H+ + Palmitoyl-CoA  (cytosol)
   Genes: ENSB:x_v6hBOC5EB4l9l or ENSB:uT8CTcHLYrXpxzz or ENSB:G-uIFXNeeAP7qKz

22. Hexadecanoyl-[acyl-carrier protein:malonyl-CoA C-acyltransferase(decarboxylating, oxoacyl- and enoyl-reducing and thioester-hydrolysing), EC 1.3.1.10, 2.3.1.85
   NADPH + H+ + (2E)-Hexadecenoyl-[acp] → NADP + hexadecanoyl-acp  (cytosol)
   Genes: ENSB:_IXx9-7IvHrvF80 or ENSB:pOyb-O6-ZgDisns

23. Acetyl-CoA:carbon-dioxide ligase (ADP-forming), EC 6.4.1.2
   ATP + Acetyl-CoA + H2CO3 → ADP + Phosphate + H+ + Malonyl-CoA  (cytosol)
   Genes: ENSB:n0cAW1NYJxmBlxf or ENSB:h3gm2LwOpqh-Epv or ENSB:h3gm2LwOpqh-Epv

24. Dodecanoyl-[acyl-carrier protein]: malonyl-CoA C-acyltransferase(decarboxylating, oxoacyl- and enoyl-reducing and thioester-hydrolysing), EC 1.3.1.10, 1.3.1.39, 2.3.1.85
   NADPH + 2 H+ + (2E)-Dodecenoyl-[acp] → NADP + Dodecanoyl-ACP  (cytosol)
   Genes: ENSB:_IXx9-7IvHrvF80 or ENSB:pOyb-O6-ZgDisns

25. Octanoyl-[acyl-carrier protein]:malonyl-CoA C-acyltransferase(decarboxylating, oxoacyl- and enoyl-reducing and thioester-hydrolysing), EC 1.3.1.10, 1.3.1.39, 2.3.1.85
   NADPH + H+ + (2E)-Octenoyl-[acp] → NADP + Octanoyl-ACP  (cytosol)
   Genes: ENSB:_IXx9-7IvHrvF80 or ENSB:pOyb-O6-ZgDisns

Genes: ENSB:_IXx9-7IvHrvF80, ENSB:pOyb-O6-ZgDisns, ENSB:2iNljNsFPRg3fOj, ENSB:x_v6hBOC5EB4l9l, ENSB:uT8CTcHLYrXpxzz, ENSB:G-uIFXNeeAP7qKz, ENSB:n0cAW1NYJxmBlxf, ENSB:h3gm2LwOpqh-Epv